Amino sugar and nucleotide sugar metabolism in Mediterraneibacter faecis
Subsystem of 592978.41 (emmamglass/ProbioticsAndWomensHealth), a genome-scale metabolic model of Mediterraneibacter faecis. It holds 16 reactions and 20 genes.
The model file names no subsystems; reactions are grouped by the subsystem or pathway that their identifiers have in BiGG, VMH, KEGG or MetaCyc, so a group may be only a fragment of its pathway.
Identifiers like ded:DHBDCA_p2675 are KEGG genes, often of other species, which seem to stand in for this genome's matching genes.

1. rxn07474 (rxn07474_c), EC 2.6.1.87, 2.6.1.92
   UDP-L-Ara4O + L-Glutamate <=> UDP-L-Ara4N + 2-Oxoglutarate  (cytosol)
   Genes: ded:DHBDCA_p2675 or spl:Spea_1413

2. chitobiose N-acetylglucosaminohydrolase (rxn15005_c), EC 3.2.1.52
   Chitobiose + H2O <=> 2 N-Acetyl-beta-D-glucosamine  (cytosol)
   Genes: abra:BN85314460 or csep:CP523_12355 or vig:BKP57_05100

3. Protein-N(pai)-phosphohistidine:sugar N(pai)-phosphotransferase (rxn15535_c), EC 2.7.1.69
   N-Acetyl-beta-D-glucosamine + Protein N-pros-phosphohistidine <=> N-Acetyl-D-glucosamine 6-phosphate + Protein histidine  (cytosol)
   Genes: rto:RTO_11090

4. N-Acetyl-D-glucosamine-6-phosphate amidohydrolase (rxn01484_c), EC 3.5.1.25
   H2O + N-Acetyl-D-glucosamine 6-phosphate <=> Acetate + D-Glucosamine phosphate  (cytosol)
   Genes: csep:CP523_10280 or rto:RTO_00320

5. D-Glucosamine-6-Phosphate Aminohydrolase (Ketol Isomerizing) (rxn15061_c), EC 3.5.99.6
   D-Glucosamine phosphate + H2O <=> NH3 + 6-O-phosphonato-beta-D-fructofuranose  (cytosol)
   Genes: rto:RTO_00330

6. Glucosamine-Phosphate N-Acetyltransferase (rxn33205_c), EC 2.3.1.4
   Acetyl-CoA + D-Glucosamine phosphate => CoA + H+ + N-Acetyl-D-glucosamine 6-phosphate  (cytosol)
   Genes: nid:NPIRD3C_1736

7. Phosphoglucosamine Mutase (rxn32450_c), EC 5.4.2.10
   D-Glucosamine phosphate <=> D-Glucosamine1-phosphate  (cytosol)
   Genes: rto:RTO_14240

8. Glucosamine-1-Phosphate N-Acetyltransferase (rxn30020_c), EC 2.3.1.157
   Acetyl-CoA + D-Glucosamine1-phosphate => CoA + H+ + N-Acetyl-D-glucosamine1-phosphate  (cytosol)
   Genes: deh:cbdbA499

9. Udp-N-Acetylglucosamine Diphosphorylase (rxn30068_c), EC 2.7.7.23
   UTP + N-Acetyl-D-glucosamine1-phosphate <=> UDP-N-acetylglucosamine + PPi  (cytosol)
   Genes: deh:cbdbA499

10. Udp-N-Acetylglucosamine Hydro-Lyase (Inverting; Udp-2-Acetamido-2,6-Dideoxy-Beta-L-Arabino-Hexos-4-Ulose-Forming) (rxn16543_c), EC 4.2.1.115
   UDP-N-acetylglucosamine => UDP-2-acetamido-2,6-dideoxy-beta-L-arabino-4-hexulose + H2O  (cytosol)
   Genes: gse:GT50_07500

11. UDP-N-acetyl-D-glucosamine:NAD+ 6-oxidoreductase (rxn00298_c), EC 1.1.1.136
   H2O + 2 NAD + UDP-N-acetylglucosamine <=> UDP-N-acetyl-D-glucosaminouronate + 2 NADH + 3 H+  (cytosol)
   Genes: emt:CPZ25_005085

12. Phosphoenolpyruvate:Udp-N-Acetyl-D-Glucosamine 1-Carboxyvinyl-Transferase (rxn00461_c), EC 2.5.1.7
   UDP-N-acetylglucosamine + Phosphoenolpyruvate => UDP-N-acetylglucosamine enolpyruvate + Phosphate  (cytosol)
   Genes: rto:RTO_30290 or nbe:Back2_03000

13. UDP-N-acetylmuramate:NADP+ oxidoreductase (rxn02285_c), EC 1.1.1.158, 1.3.1.98
   UDP-MurNAc + NADP <=> UDP-N-acetylglucosamine enolpyruvate + NADPH + H+  (cytosol)
   Genes: rto:RTO_14280

14. UDP-N-acetylmuramate:NADP+ oxidoreductase (rxn02284_c), EC 1.1.1.158, 1.3.1.98
   UDP-MurNAc + NAD <=> NADH + H+ + UDP-N-acetylglucosamine enolpyruvate  (cytosol)
   Genes: rto:RTO_14280

15. Protein-N(pai)-phosphohistidine:sugar N(pai)-phosphotransferase (rxn15746_c), EC 2.7.1.69
   N-Acetylmuramate + Protein N-pros-phosphohistidine <=> 2-acetamido-3-O-[(1R)-1-carboxylatoethyl]-2-deoxy-6-O-phosphonato-beta-D-glucopyranose + Protein histidine  (cytosol)
   Genes: rto:RTO_30100 or rto:RTO_00250

16. Udp-4-Deoxy-4-Formamido-L-Arabinose:Undecaprenyl-Phosphate 4-Deoxy-4-Formamido-L-Arabinosyltransferase (rxn07476_c), EC 2.4.2.-, 2.7.8.30
   Undecaprenylphosphate + UDP-L-Ara4FN + H+ <=> Undecaprenyl phosphate alpha-L-Ara4FN + UDP  (cytosol)
   Genes: bpb:bpr_I2547

Genes: deh:cbdbA499, gse:GT50_07500, ded:DHBDCA_p2675, spl:Spea_1413, abra:BN85314460, csep:CP523_12355, vig:BKP57_05100, rto:RTO_00330, rto:RTO_11090, rto:RTO_30100, rto:RTO_00250, rto:RTO_14280, nid:NPIRD3C_1736, rto:RTO_14240, bpb:bpr_I2547, csep:CP523_10280, rto:RTO_00320, emt:CPZ25_005085, rto:RTO_30290, nbe:Back2_03000